Path2Models BMID000000141108: Dioxin degradation
Organism: Aspergillus oryzae (strain ATCC 42149 / RIB 40)
1 reaction and 5 genes.
The model assigns no subsystems; reactions are grouped by the KEGG pathway of their KEGG reaction, so a group may be only a fragment of its pathway. Arrows are two-way because the pipeline did not curate directions.

- 2 H(+) + NADH(2-) + salicylate + dioxygen <-> CO(2) + catechol + H2O + NAD(+) in the intracellular. salicylate,NADH:oxygen oxidoreductase (1-hydroxylating, decarboxylating) (EC 1.14.13.1), encoded by AOR_1_1292084 or AOR_1_188024 or AOR_1_44174 or AOR_1_600154 or AOR_1_784054. KEGG R00818.

Genes: AOR_1_1292084, AOR_1_188024, AOR_1_44174, AOR_1_600154, AOR_1_784054